Glycerolipid metabolism - Bacillus sp. HBCD-sjtu
KEGG pathway bahb00561
Organism: Bacillus sp. HBCD-sjtu (Prokaryotes > Bacteria > Bacilli > Bacillus)
Genes are placed on KEGG's reference pathway by orthology. The organism may not use every step.
Only part of this genome's gene assignments is listed here.
Class: Metabolism > Lipid metabolism

Reactions
  Glycerol => sn-Glycerol 3-phosphate. ATP + Glycerol <=> ADP + sn-Glycerol 3-phosphate (R00847, EC 2.7.1.30). Catalysed by glycerol kinase: glpK (CU648_20035).
